EMBL GEMs Propionibacterium humerusii P08: Methionine Metabolism
Organism: Propionibacterium humerusii P08
14 reactions and 14 genes.
The model file names no subsystems; reactions are grouped by the subsystem or pathway that their identifiers have in BiGG, VMH, KEGG or MetaCyc, so a group may be only a fragment of its pathway.

reaction | equation | compartment | EC | gene rule | PMID
Homoserine O trans acetylase | Acetyl-CoA + L-Homoserine <-> CoA + O Acetyl L homoserine | cytosol | 2.3.1.31 | metW [WP_002526771_1] and WP_002526772.1 | -
Metb1 | L-Cysteine + O Acetyl L homoserine -> Acetate + L-Cystathionine + H+ | cytosol | 2.5.1.48 | - | -
Cystathionine b-lyase | L-Cystathionine + H2O -> L-Homocysteine + Ammonium + Pyruvate | cytosol | 4.4.1.8 | K6J76_RS11225 [WP_002528206_1] or K6J76_RS11230 [WP_002528207_1] | -
Adenosylhomocysteinase | S-Adenosyl-L-homocysteine + H2O <-> Adenosine + L-Homocysteine | cytosol | 3.3.1.1 | - | -
Homocysteine S-methyltransferase | S-Adenosyl-L-methionine + L-Homocysteine -> S-Adenosyl-L-homocysteine + H+ + L-Methionine | cytosol | 2.1.1.10 | K6J76_RS01715 [WP_002546641_1] | -
S-adenosylhomocysteine nucleosidase | S-Adenosyl-L-homocysteine + H2O -> Adenine + S-Ribosyl-L-homocysteine | cytosol | 3.2.2.9 | WP_002527264.1 | -
S-ribosylhomocysteine cleavage enzyme | S-Ribosyl-L-homocysteine -> 4,5-dihydroxy-2,3-pentanedione + L-Homocysteine | cytosol | 4.4.1.21 | WP_002528865.1 | -
4,5-dihydroxy-2,3-pentanedione cyclization (spontaneous) | 4,5-dihydroxy-2,3-pentanedione -> H2O + 4-hydroxy-5-methyl-3(2H)-furanone | cytosol | - | none (spontaneous) | -
Methionine synthase | 5-Methyltetrahydrofolate + L-Homocysteine -> H+ + L-Methionine + 5,6,7,8-Tetrahydrofolate | cytosol | 2.1.1.13 | WP_002526794.1 or oraE [WP_002528323_1] | -
Methionine adenosyltransferase | ATP + H2O + L-Methionine -> S-Adenosyl-L-methionine + Phosphate + Diphosphate | cytosol | 2.5.1.6 | metK [WP_002526803_1] | -
Methionine oxidation (spontaneous) | Hydrogen peroxide + L-Methionine -> H2O + L-Methionine Sulfoxide | cytosol | - | none (spontaneous) | -
L-methionine-S-oxide reductase | L-Methionine Sulfoxide + Reduced thioredoxin -> H2O + L-Methionine + Oxidized thioredoxin | cytosol | 1.8.4.14 | (K6J76_RS05665 [WP_002527248_1] and msrA [WP_002527872_1]) or (msrA [WP_002527872_1] and trxA [WP_002528812_1]) | -
Methionine oxidation 2 (spontaneous) | Hydrogen peroxide + L-Methionine -> H2O + L-methionine-R-sulfoxide | cytosol | - | none (spontaneous) | -
L-methionine-R-sulfoxide reductase | L-methionine-R-sulfoxide + Reduced thioredoxin -> H2O + L-Methionine + Oxidized thioredoxin | cytosol | 1.8.4.14 | msrB [WP_007433814_1] | -